A KEGG organism pathway
Organism: Blautia parvula (Prokaryotes > Bacteria > Clostridia > Blautia)
Genes are placed on KEGG's reference pathway by orthology. The organism may not use every step.

Reaction sequence 1
1) Pyruvate => (S)-2-Acetolactate. (S)-2-Acetolactate + CO2 <=> 2 Pyruvate (R00226, EC 2.2.1.6). Catalysed by acetolactate synthase I/II/III large subunit: ilvB (LC508_01250), ilvB (LC508_11045); acetolactate synthase I/III small subunit: ilvN (LC508_06055), ilvN (LC508_11050).
2) (S)-2-Acetolactate <=> 3-Hydroxy-3-methyl-2-oxobutanoic acid (R05071, EC 1.1.1.86). Catalysed by ketol-acid reductoisomerase: ilvC (LC508_06050).
3) 3-Hydroxy-3-methyl-2-oxobutanoic acid => (R)-2,3-Dihydroxy-3-methylbutanoate. (R)-2,3-Dihydroxy-3-methylbutanoate + NADP+ <=> 3-Hydroxy-3-methyl-2-oxobutanoic acid + NADPH + H+ (R04440, EC 1.1.1.86). Catalysed by ketol-acid reductoisomerase: ilvC.
Alternative to steps 2-3: (S)-2-Acetolactate => (R)-2,3-Dihydroxy-3-methylbutanoate. (R)-2,3-Dihydroxy-3-methylbutanoate + NADP+ <=> (S)-2-Acetolactate + NADPH + H+ (R04439, EC 1.1.1.86). Catalysed by ketol-acid reductoisomerase: ilvC.
4) (R)-2,3-Dihydroxy-3-methylbutanoate => 3-Methyl-2-oxobutanoic acid. (R)-2,3-Dihydroxy-3-methylbutanoate <=> 3-Methyl-2-oxobutanoic acid + H2O (R04441, EC 4.2.1.9). Catalysed by dihydroxy-acid dehydratase: ilvD (LC508_01245), ilvD (LC508_05290), LC508_20735, LC508_22130.
5) 3-Methyl-2-oxobutanoic acid <=> L-Valine. L-Valine + 2-Oxoglutarate <=> 3-Methyl-2-oxobutanoic acid + L-Glutamate (R01214, EC 2.6.1.42). Catalysed by branched-chain amino acid aminotransferase: LC508_13315.
6) New starting compound: 2-Oxobutanoate => (S)-2-Aceto-2-hydroxybutanoate. Pyruvate + 2-Oxobutanoate <=> (S)-2-Aceto-2-hydroxybutanoate + CO2 (R08648, EC 2.2.1.6). Catalysed by acetolactate synthase I/II/III large subunit: ilvB; acetolactate synthase I/III small subunit: ilvN.
7) (S)-2-Aceto-2-hydroxybutanoate <=> (R)-3-Hydroxy-3-methyl-2-oxopentanoate (R05069, EC 1.1.1.86). Catalysed by ketol-acid reductoisomerase: ilvC.
8) (R)-3-Hydroxy-3-methyl-2-oxopentanoate => (R)-2,3-Dihydroxy-3-methylpentanoate. (R)-2,3-Dihydroxy-3-methylpentanoate + NADP+ <=> (R)-3-Hydroxy-3-methyl-2-oxopentanoate + NADPH + H+ (R05068, EC 1.1.1.86). Catalysed by ketol-acid reductoisomerase: ilvC.
9) (R)-2,3-Dihydroxy-3-methylpentanoate => (S)-3-Methyl-2-oxopentanoic acid. (R)-2,3-Dihydroxy-3-methylpentanoate <=> (S)-3-Methyl-2-oxopentanoic acid + H2O (R05070, EC 4.2.1.9). Catalysed by dihydroxy-acid dehydratase: ilvD, LC508_20735, LC508_22130.
10) (S)-3-Methyl-2-oxopentanoic acid <=> L-Isoleucine. L-Isoleucine + 2-Oxoglutarate <=> (S)-3-Methyl-2-oxopentanoic acid + L-Glutamate (R02199, EC 2.6.1.42). Catalysed by branched-chain amino acid aminotransferase: LC508_13315.

Reaction sequence 2
1) L-Glutamate => N-Acetyl-L-glutamate. Acetyl-CoA + L-Glutamate <=> CoA + N-Acetyl-L-glutamate (R00259, EC 2.3.1.1). Catalysed by glutamate N-acetyltransferase / amino-acid N-acetyltransferase: argJ (LC508_11305).
2) N-Acetyl-L-glutamate => N-Acetyl-L-glutamate 5-phosphate. ATP + N-Acetyl-L-glutamate <=> ADP + N-Acetyl-L-glutamate 5-phosphate (R02649, EC 2.7.2.8). Catalysed by acetylglutamate kinase: argB (LC508_11300).
3) N-Acetyl-L-glutamate 5-phosphate => N-Acetyl-L-glutamate 5-semialdehyde. N-Acetyl-L-glutamate 5-semialdehyde + Orthophosphate + NADP+ <=> N-Acetyl-L-glutamate 5-phosphate + NADPH + H+ (R03443, EC 1.2.1.38). Catalysed by N-acetyl-gamma-glutamyl-phosphate reductase: argC (LC508_11310).
4) N-Acetyl-L-glutamate 5-semialdehyde => N-Acetylornithine. N-Acetylornithine + 2-Oxoglutarate <=> N-Acetyl-L-glutamate 5-semialdehyde + L-Glutamate (R02283, EC 2.6.1.11). Catalysed by acetylornithine/N-succinyldiaminopimelate aminotransferase: LC508_11295.
5) N-Acetylornithine => L-Ornithine. N-Acetylornithine + L-Glutamate <=> L-Ornithine + N-Acetyl-L-glutamate (R02282, EC 2.3.1.35). Catalysed by glutamate N-acetyltransferase / amino-acid N-acetyltransferase: argJ.

Reaction sequence 3
1) 3-Methyl-2-oxobutanoic acid + Acetyl-CoA => alpha-Isopropylmalate. alpha-Isopropylmalate + CoA <=> Acetyl-CoA + 3-Methyl-2-oxobutanoic acid + H2O (R01213, EC 2.3.3.13). Catalysed by 2-isopropylmalate synthase: LC508_05940.
2) alpha-Isopropylmalate => (2R,3S)-3-Isopropylmalate. alpha-Isopropylmalate <=> 2-Isopropylmaleate + H2O (R03968, EC 4.2.1.33). Catalysed by 3-isopropylmalate/(R)-2-methylmalate dehydratase large subunit: leuC (LC508_06040); 3-isopropylmalate/(R)-2-methylmalate dehydratase small subunit: leuD (LC508_06035). Then: (2R,3S)-3-Isopropylmalate <=> 2-Isopropylmaleate + H2O (R04001, EC 4.2.1.33). Catalysed by 3-isopropylmalate/(R)-2-methylmalate dehydratase large subunit: leuC; 3-isopropylmalate/(R)-2-methylmalate dehydratase small subunit: leuD.
3) (2R,3S)-3-Isopropylmalate => 4-Methyl-2-oxopentanoate. (2R,3S)-3-Isopropylmalate + NAD+ <=> (2S)-2-Isopropyl-3-oxosuccinate + NADH + H+ (R04426, EC 1.1.1.85). Catalysed by 3-isopropylmalate dehydrogenase: leuB (LC508_01240). Then: 4-Methyl-2-oxopentanoate + CO2 <=> (2S)-2-Isopropyl-3-oxosuccinate (R01652). Non-enzymatic.

Reaction sequence 4 (genes listed for only part of it)
1) Oxaloacetate + Acetyl-CoA => Citrate. Citrate + CoA <=> Acetyl-CoA + H2O + Oxaloacetate (R00351, EC 2.3.3.3, 2.3.3.5). Catalysed by 2-methylcitrate synthase: LC508_27325; citrate (Re)-synthase: LC508_05540.
2) Citrate => Isocitrate. Reaction R01325 then R01900 or R01324. No gene is listed for this step.
3) Isocitrate => 2-Oxoglutarate. Isocitrate + NADP+ <=> Oxalosuccinate + NADPH + H+ (R01899, EC 1.1.1.42). Catalysed by isocitrate dehydrogenase: LC508_05530. Then: Oxalosuccinate <=> 2-Oxoglutarate + CO2 (R00268, EC 1.1.1.42). Catalysed by isocitrate dehydrogenase: LC508_05530. Alternatively: Isocitrate + NADP+ <=> 2-Oxoglutarate + CO2 + NADPH + H+ (R00267, EC 1.1.1.42). Catalysed by isocitrate dehydrogenase: LC508_05530.

Reaction sequence 5 (genes listed for only part of it)
1) Pyruvate => (R)-2-Methylmalate. Reaction R07399. No gene is listed for this step.
2) (R)-2-Methylmalate => 2-Methylmaleate. (R)-2-Methylmalate <=> 2-Methylmaleate + H2O (R03896, EC 4.2.1.35). Catalysed by 3-isopropylmalate/(R)-2-methylmalate dehydratase large subunit: leuC; 3-isopropylmalate/(R)-2-methylmalate dehydratase small subunit: leuD.
3) 2-Methylmaleate => D-erythro-3-Methylmalate. 2-Methylmaleate + H2O <=> D-erythro-3-Methylmalate (R03898, EC 4.2.1.35). Catalysed by 3-isopropylmalate/(R)-2-methylmalate dehydratase large subunit: leuC; 3-isopropylmalate/(R)-2-methylmalate dehydratase small subunit: leuD.
4) D-erythro-3-Methylmalate => 2-Oxobutanoate. 2-Oxobutanoate + CO2 + NADH + H+ <=> D-erythro-3-Methylmalate + NAD+ (R00994, EC 1.1.1.85). Catalysed by 3-isopropylmalate dehydrogenase: leuB.

Further reactions
L-Aspartate => 4-Phospho-L-aspartate. ATP + L-Aspartate <=> ADP + 4-Phospho-L-aspartate (R00480, EC 2.7.2.4). Catalysed by aspartate kinase: LC508_02165, LC508_09745.
4-Phospho-L-aspartate => L-Aspartate 4-semialdehyde. L-Aspartate 4-semialdehyde + Orthophosphate + NADP+ <=> 4-Phospho-L-aspartate + NADPH + H+ (R02291, EC 1.2.1.11). Catalysed by aspartate-semialdehyde dehydrogenase: asd (LC508_01480).
2-Oxoglutarate <=> L-Glutamate. L-Alanine + 2-Oxoglutarate <=> Pyruvate + L-Glutamate (R00258, EC 2.6.1.2). Catalysed by alanine-synthesizing transaminase: LC508_27280.
Links 2-Oxoglutarate + L-Phenylalanine and L-Glutamate + Phenylpyruvate. L-Phenylalanine + 2-Oxoglutarate <=> Phenylpyruvate + L-Glutamate (R00694, EC 2.6.1.1). Catalysed by aspartate aminotransferase: LC508_23735.
Links 2-Oxoglutarate + L-Tyrosine and L-Glutamate + 3-(4-Hydroxyphenyl)pyruvate. L-Tyrosine + 2-Oxoglutarate <=> 3-(4-Hydroxyphenyl)pyruvate + L-Glutamate (R00734, EC 2.6.1.1). Catalysed by aspartate aminotransferase: LC508_23735.
2-Oxoglutarate => Succinyl-CoA. 2 Reduced ferredoxin + Succinyl-CoA + CO2 + 2 H+ <=> 2 Oxidized ferredoxin + 2-Oxoglutarate + CoA (R01197, EC 1.2.7.11, 1.2.7.3). Catalysed by 2-oxoglutarate/2-oxoacid ferredoxin oxidoreductase subunit alpha: vorB (LC508_10585), vorB (LC508_25345); 2-oxoglutarate/2-oxoacid ferredoxin oxidoreductase subunit beta: LC508_06500, LC508_10580, LC508_25350; 2-oxoglutarate ferredoxin oxidoreductase subunit delta: LC508_25340; 2-oxoglutarate ferredoxin oxidoreductase subunit gamma: LC508_06495, LC508_10575, LC508_25355.
2-Oxoadipate <=> L-2-Aminoadipate. L-2-Aminoadipate + 2-Oxoglutarate <=> 2-Oxoadipate + L-Glutamate (R01939, EC 2.6.1.39). Catalysed by 2-aminoadipate transaminase: LC508_03875.
Pyruvate => Acetyl-CoA. 2 Reduced ferredoxin + Acetyl-CoA + CO2 + 2 H+ <=> 2 Oxidized ferredoxin + Pyruvate + CoA (R01196, EC 1.2.7.1, 1.2.7.11). Catalysed by pyruvate ferredoxin oxidoreductase alpha subunit: LC508_13830; pyruvate ferredoxin oxidoreductase gamma subunit: LC508_13835; 2-oxoglutarate/2-oxoacid ferredoxin oxidoreductase subunit alpha: vorB; 2-oxoglutarate/2-oxoacid ferredoxin oxidoreductase subunit beta: LC508_06500, LC508_10580, LC508_25350; pyruvate-ferredoxin/flavodoxin oxidoreductase: nifJ (LC508_27695).
Pyruvate => Acetyl-CoA. Pyruvate + CoA + Oxidized flavodoxin <=> Acetyl-CoA + CO2 + Reduced flavodoxin (R10866, EC 1.2.8.1). Catalysed by pyruvate-ferredoxin/flavodoxin oxidoreductase: nifJ.
2-Oxobutanoate => Propanoyl-CoA. 2 Oxidized ferredoxin + 2-Oxobutanoate + CoA <=> 2 Reduced ferredoxin + Propanoyl-CoA + CO2 + 2 H+ (R01199, EC 1.2.7.1). Catalysed by pyruvate ferredoxin oxidoreductase alpha subunit: LC508_13830; pyruvate ferredoxin oxidoreductase gamma subunit: LC508_13835.
2-Oxobutanoate <=> (S)-2-Aminobutanoate. (S)-2-Aminobutanoate + 2-Oxoglutarate <=> 2-Oxobutanoate + L-Glutamate (R10991, EC 2.6.1.42). Catalysed by branched-chain amino acid aminotransferase: LC508_13315.
Oxaloacetate <=> L-Aspartate. L-Aspartate + 2-Oxoglutarate <=> Oxaloacetate + L-Glutamate (R00355, EC 2.6.1.1). Catalysed by aspartate aminotransferase: LC508_23735.
alpha-Isopropylmalate => (2R,3S)-3-Isopropylmalate. (2R,3S)-3-Isopropylmalate <=> alpha-Isopropylmalate (R10170, EC 4.2.1.33). Catalysed by 3-isopropylmalate/(R)-2-methylmalate dehydratase large subunit: leuC; 3-isopropylmalate/(R)-2-methylmalate dehydratase small subunit: leuD.
(2R,3S)-3-Isopropylmalate => 4-Methyl-2-oxopentanoate. (2R,3S)-3-Isopropylmalate + NAD+ <=> 4-Methyl-2-oxopentanoate + CO2 + NADH + H+ (R10052, EC 1.1.1.85). Catalysed by 3-isopropylmalate dehydrogenase: leuB.
4-Methyl-2-oxopentanoate <=> L-Leucine. L-Leucine + 2-Oxoglutarate <=> 4-Methyl-2-oxopentanoate + L-Glutamate (R01090, EC 2.6.1.42). Catalysed by branched-chain amino acid aminotransferase: LC508_13315.
L-Alanine <=> Pyruvate. L-Alanine + Glyoxylate <=> Pyruvate + Glycine (R00369, EC 2.6.1.-). Catalysed by 2-aminoadipate transaminase: LC508_03875.
2-(2'-Methylthio)ethylmalic acid <=> 3-(2'-Methylthio)ethylmalic acid (R08620, EC 4.2.1.170). Catalysed by 3-isopropylmalate/(R)-2-methylmalate dehydratase large subunit: leuC.
Links 2-Oxo-5-methylthiopentanoic acid and Homomethionine. 2-Oxo-5-methylthiopentanoic acid + L-Amino acid <=> Homomethionine + 2-Oxo acid (R08622, EC 2.6.1.-). Catalysed by branched-chain amino acid aminotransferase: LC508_13315.
2-(3'-Methylthio)propylmalic acid <=> 3-(3'-Methylthio)propylmalic acid (R08624, EC 4.2.1.170). Catalysed by 3-isopropylmalate/(R)-2-methylmalate dehydratase large subunit: leuC.
Links 2-Oxo-6-methylthiohexanoic acid and Dihomomethionine. 2-Oxo-6-methylthiohexanoic acid + L-Amino acid <=> Dihomomethionine + 2-Oxo acid (R08626, EC 2.6.1.-). Catalysed by branched-chain amino acid aminotransferase: LC508_13315.
2-(4'-Methylthio)butylmalic acid <=> 3-(4'-Methylthio)butylmalic acid (R08628, EC 4.2.1.170). Catalysed by 3-isopropylmalate/(R)-2-methylmalate dehydratase large subunit: leuC.
2-(5'-Methylthio)pentylmalic acid <=> 3-(5'-Methylthio)pentylmalic acid (R08634, EC 4.2.1.170). Catalysed by 3-isopropylmalate/(R)-2-methylmalate dehydratase large subunit: leuC.
2-(6'-Methylthio)hexylmalic acid <=> 3-(6'-Methylthio)hexylmalic acid (R08641, EC 4.2.1.170). Catalysed by 3-isopropylmalate/(R)-2-methylmalate dehydratase large subunit: leuC.
2-(7'-Methylthio)heptylmalic acid <=> 3-(7'-Methylthio)heptylmalic acid (R08645, EC 4.2.1.170). Catalysed by 3-isopropylmalate/(R)-2-methylmalate dehydratase large subunit: leuC.

The pathway described above: 2-Oxocarboxylic acid metabolism - Blautia parvula
KEGG pathway blar01210
Class: Pathway map

Modules complete in this genome
Valine/isoleucine biosynthesis, pyruvate => valine / 2-oxobutanoate => isoleucine (M00019)
Ornithine biosynthesis, glutamate => ornithine (M00028)
Leucine biosynthesis, 2-oxoisovalerate => 2-oxoisocaproate (M00432)
Pyruvate oxidation, pyruvate => acetyl-CoA (M00307)
